bin_169 (David-Lee86/min-com-choc): palmitate biosynthesis II (type II fatty acid synthase)
Organism: an organism or community that the file does not name
31 reactions and 19 genes.

reaction | equation | compartment | EC | gene rule | PMID
acetoacetyl-[acyl-carrier protein] reductase | an acetoacetyl-[acp] + NADPH + H+ => a (3R)-3-hydroxybutanoyl-[acp] + NADP+ | cytosol | - | (bin_169_contig22_185450_186199_+) or (bin_169_contig12_35199_35939_-) or (bin_169_contig61_3854_4129_-) or (bin_169_contig59_14109_14843_+) or (bin_169_contig52_99683_100429_-) or (bin_169_contig72_134735_135148_+) or (bin_169_contig65_44269_45087_-) or (bin_169_contig72_134418_134714_+) or (bin_169_contig61_3417_3770_-) | -
(3R)-3-hydroxybutanoyl-[acyl-carrier-protein] hydratase | a (3R)-3-hydroxybutanoyl-[acp] => H2O + a (2E)-but-2-enoyl-[acp] | cytosol | - | (bin_169_contig72_76851_77369_-) or (bin_169_contig46_23478_23933_-) | -
crotonyl-[acp] reductase | a (2E)-but-2-enoyl-[acp] + NADH + H+ => a butanoyl-[acp] + NAD+ | cytosol | - | bin_169_contig62_41003_41791_+ | -
3-oxo-hexanoyl-[acyl-carrier protein] synthase | a butanoyl-[acp] + a malonyl-[acp] + H+ => a 3-oxohexanoyl-[acp] + CO2 + a soluble [acyl-carrier protein] | cytosol | - | (bin_169_contig67_41933_43153_-) or (bin_169_contig59_12196_13149_+) or (bin_169_contig72_132800_133933_+) or (bin_169_contig53_198802_199848_-) or (bin_169_contig72_135210_136229_+) or (bin_169_contig59_15319_16560_+) | -
3-hydroxyhexanoyl-[acyl-carrier protein] reductase | a 3-oxohexanoyl-[acp] + NADPH + H+ => a (3R)-3-hydroxyhexanoyl-[acp] + NADP+ | cytosol | - | (bin_169_contig12_35199_35939_-) or (bin_169_contig61_3854_4129_-) or (bin_169_contig61_3417_3770_-) or (bin_169_contig59_14109_14843_+) or (bin_169_contig52_99683_100429_-) or (bin_169_contig72_134735_135148_+) or (bin_169_contig65_44269_45087_-) or (bin_169_contig72_134418_134714_+) or (bin_169_contig22_185450_186199_+) | -
(3R)-3-Hydroxybutanoyl-[acyl-carrier-protein] hydro-lyase | a (3R)-3-hydroxyhexanoyl-[acp] => a (2E)-hex-2-enoyl-[acp] + H2O | cytosol | - | (bin_169_contig72_76851_77369_-) or (bin_169_contig46_23478_23933_-) | -
trans hex-2-enoyl-[acp]-reductase | a (2E)-hex-2-enoyl-[acp] + NADH + H+ => a hexanoyl-[acp] + NAD+ | cytosol | - | bin_169_contig62_41003_41791_+ | -
3-oxo-octanoyl-[acyl-carrier protein] synthase | a hexanoyl-[acp] + a malonyl-[acp] + H+ => a 3-oxooctanoyl-[acp] + CO2 + a soluble [acyl-carrier protein] | cytosol | - | (bin_169_contig67_41933_43153_-) or (bin_169_contig59_12196_13149_+) or (bin_169_contig72_132800_133933_+) or (bin_169_contig53_198802_199848_-) or (bin_169_contig72_135210_136229_+) or (bin_169_contig59_15319_16560_+) | -
3-oxo-octanoyl-[acyl-carrier protein] reductase | a 3-oxooctanoyl-[acp] + NADPH + H+ => a (3R)-3-hydroxyoctanoyl-[acp] + NADP+ | cytosol | - | (bin_169_contig22_185450_186199_+) or (bin_169_contig12_35199_35939_-) or (bin_169_contig61_3854_4129_-) or (bin_169_contig59_14109_14843_+) or (bin_169_contig52_99683_100429_-) or (bin_169_contig72_134735_135148_+) or (bin_169_contig65_44269_45087_-) or (bin_169_contig72_134418_134714_+) or (bin_169_contig61_3417_3770_-) | -
(3R)-3-hydroxyoctanoyl-[acyl-carrier protein] hydro-lyase (oct-2-enoyl-[acyl-carrier protein]-forming) | a (3R)-3-hydroxyoctanoyl-[acp] => a (2E)-oct-2-enoyl-[acp] + H2O | cytosol | - | (bin_169_contig72_76851_77369_-) or (bin_169_contig46_23478_23933_-) | -
trans oct-2-enoyl-[acp] reductase | a (2E)-oct-2-enoyl-[acp] + NADH + H+ => an octanoyl-[acp] + NAD+ | cytosol | - | bin_169_contig62_41003_41791_+ | -
3-oxo-decanoyl-[acyl-carrier protein] synthase | an octanoyl-[acp] + a malonyl-[acp] + H+ => a 3-oxodecanoyl-[acp] + CO2 + a soluble [acyl-carrier protein] | cytosol | - | (bin_169_contig67_41933_43153_-) or (bin_169_contig59_12196_13149_+) or (bin_169_contig72_132800_133933_+) or (bin_169_contig53_198802_199848_-) or (bin_169_contig72_135210_136229_+) or (bin_169_contig59_15319_16560_+) | -
3-oxo-decanoyl-[acyl-carrier protein] reductase | a 3-oxodecanoyl-[acp] + NADPH + H+ => a (3R)-3-hydroxydecanoyl-[acp] + NADP+ | cytosol | - | (bin_169_contig22_185450_186199_+) or (bin_169_contig12_35199_35939_-) or (bin_169_contig61_3854_4129_-) or (bin_169_contig59_14109_14843_+) or (bin_169_contig52_99683_100429_-) or (bin_169_contig72_134735_135148_+) or (bin_169_contig65_44269_45087_-) or (bin_169_contig72_134418_134714_+) or (bin_169_contig61_3417_3770_-) | -
(3R)-3-hydroxydecanoyl-[acyl-carrier protein] hydro-lyase | a (3R)-3-hydroxydecanoyl-[acp] => a (2E)-dec-2-enoyl-[acp] + H2O | cytosol | - | (bin_169_contig72_76851_77369_-) or (bin_169_contig46_23478_23933_-) | -
trans-Δ2-decenoyl-[acp]-reductase | a (2E)-dec-2-enoyl-[acp] + NADH + H+ => a decanoyl-[acp] + NAD+ | cytosol | - | bin_169_contig62_41003_41791_+ | -
3-oxo-dodecanoyl-[acyl-carrier protein] synthase | a decanoyl-[acp] + a malonyl-[acp] + H+ => a 3-oxododecanoyl-[acp] + CO2 + a soluble [acyl-carrier protein] | cytosol | - | (bin_169_contig67_41933_43153_-) or (bin_169_contig59_12196_13149_+) or (bin_169_contig72_132800_133933_+) or (bin_169_contig53_198802_199848_-) or (bin_169_contig72_135210_136229_+) or (bin_169_contig59_15319_16560_+) | -
3-oxo-dodecanoyl-[acyl-carrier protein] reductase | a 3-oxododecanoyl-[acp] + NADPH + H+ => a (3R)-3-hydroxydodecanoyl-[acp] + NADP+ | cytosol | - | (bin_169_contig22_185450_186199_+) or (bin_169_contig12_35199_35939_-) or (bin_169_contig61_3854_4129_-) or (bin_169_contig59_14109_14843_+) or (bin_169_contig52_99683_100429_-) or (bin_169_contig72_134735_135148_+) or (bin_169_contig65_44269_45087_-) or (bin_169_contig72_134418_134714_+) or (bin_169_contig61_3417_3770_-) | -
(3R)-3-Hydroxybutanoyl-[acyl-carrier-protein] hydro-lyase | a (3R)-3-hydroxydodecanoyl-[acp] => a (2E)-dodec-2-enoyl-[acp] + H2O | cytosol | - | (bin_169_contig72_76851_77369_-) or (bin_169_contig46_23478_23933_-) | -
trans dodec-2-enoyl-[acp] reductase | a (2E)-dodec-2-enoyl-[acp] + NADH + H+ => a dodecanoyl-[acp] + NAD+ | cytosol | - | bin_169_contig62_41003_41791_+ | -
Dodecanoyl-[acyl-carrier-protein] hydrolase | a dodecanoyl-[acp] + H2O => a soluble [acyl-carrier protein] + laurate + H+ | cytosol | - | - | -
fatty-acid--CoA ligase (dodecanoate), peroxisomal | laurate + coenzyme A + ATP => lauroyl-CoA + diphosphate + AMP | cytosol | - | bin_169_contig11_51182_52921_+ | -
dodecanoyl-[acyl-carrier-protein]:malonyl-[acyl-carrier-protein] | a dodecanoyl-[acp] + a malonyl-[acp] + H+ => a 3-oxotetradecanoyl-[acp] + CO2 + a soluble [acyl-carrier protein] | cytosol | - | (bin_169_contig67_41933_43153_-) or (bin_169_contig59_12196_13149_+) or (bin_169_contig72_132800_133933_+) or (bin_169_contig53_198802_199848_-) or (bin_169_contig72_135210_136229_+) or (bin_169_contig59_15319_16560_+) | -
3-oxo-meristoyl-[acyl-carrier protein] reductase | a 3-oxotetradecanoyl-[acp] + NADPH + H+ => a (3R)-3-hydroxytetradecanoyl-[acp] + NADP+ | cytosol | - | (bin_169_contig22_185450_186199_+) or (bin_169_contig12_35199_35939_-) or (bin_169_contig61_3854_4129_-) or (bin_169_contig59_14109_14843_+) or (bin_169_contig52_99683_100429_-) or (bin_169_contig72_134735_135148_+) or (bin_169_contig65_44269_45087_-) or (bin_169_contig72_134418_134714_+) or (bin_169_contig61_3417_3770_-) | -
(3R)-3-Hydroxypalmitoyl-[acyl-carrier-protein] hydro-lyase | a (3R)-3-hydroxytetradecanoyl-[acp] => a (2E)-tetradec-2-enoyl-[acp] + H2O | cytosol | - | (bin_169_contig72_76851_77369_-) or (bin_169_contig46_23478_23933_-) | -
trans tetradec-2-enoyl-[acp] reductase | a (2E)-tetradec-2-enoyl-[acp] + NADH + H+ => a myristoyl-[acp] + NAD+ | cytosol | - | bin_169_contig62_41003_41791_+ | -
3-oxo-palmitoyl-[acyl-carrier protein] synthase | a myristoyl-[acp] + a malonyl-[acp] + H+ => a 3-oxohexadecanoyl-[acp] + CO2 + a soluble [acyl-carrier protein] | cytosol | - | (bin_169_contig67_41933_43153_-) or (bin_169_contig59_12196_13149_+) or (bin_169_contig72_132800_133933_+) or (bin_169_contig53_198802_199848_-) or (bin_169_contig72_135210_136229_+) or (bin_169_contig59_15319_16560_+) | -
3-oxo-palmitoyl-[acyl-carrier protein] reductase | a 3-oxohexadecanoyl-[acp] + NADPH + H+ => a (3R)-3-hydroxyhexadecanoyl-[acp] + NADP+ | cytosol | - | (bin_169_contig22_185450_186199_+) or (bin_169_contig12_35199_35939_-) or (bin_169_contig61_3854_4129_-) or (bin_169_contig59_14109_14843_+) or (bin_169_contig52_99683_100429_-) or (bin_169_contig72_134735_135148_+) or (bin_169_contig65_44269_45087_-) or (bin_169_contig72_134418_134714_+) or (bin_169_contig61_3417_3770_-) | -
(3R)-3-hydroxypalmitoyl-[acyl-carrier protein] hydro-lyase (hexadec-2-enoyl-[acyl-carrier protein]-forming) | a (3R)-3-hydroxyhexadecanoyl-[acp] => H2O + a (2E)-hexadec-2-enoyl-[acp] | cytosol | - | (bin_169_contig72_76851_77369_-) or (bin_169_contig46_23478_23933_-) | -
trans hexadecenoyl-[acp] reductase | a (2E)-hexadec-2-enoyl-[acp] + NADH + H+ => a palmitoyl-[acp] + NAD+ | cytosol | - | bin_169_contig62_41003_41791_+ | -
fatty-acyl-ACP hydrolase | a palmitoyl-[acp] + H2O => palmitate + a soluble [acyl-carrier protein] + H+ | cytosol | - | - | -
Palmitate:CoA ligase (AMP-forming) | palmitate + coenzyme A + ATP => palmitoyl-CoA + diphosphate + AMP | cytosol | - | bin_169_contig11_51182_52921_+ | -